A KEGG organism pathway
Organism: Geothrix sp. L227-G1 (Prokaryotes > Bacteria > Acidobacteriota > Geothrix)
Genes are placed on KEGG's reference pathway by orthology. The organism may not use every step.
Only part of this genome's gene assignments is listed here. (part 2 of 2)

## Further reactions
- 5-O-(1-Carboxyvinyl)-3-phosphoshikimate <=> Chorismate. 5-O-(1-Carboxyvinyl)-3-phosphoshikimate <=> Chorismate + Orthophosphate (R01714, EC 4.2.3.5). Catalysed by chorismate synthase: aroC (QOZ81_001484).
- Chorismate <=> Anthranilate. Chorismate + Ammonia <=> Anthranilate + Pyruvate + H2O (R00985, EC 4.1.3.27). Catalysed by anthranilate synthase component I: QOZ81_001687.
- Chorismate <=> Anthranilate. Chorismate + L-Glutamine <=> Anthranilate + Pyruvate + L-Glutamate (R00986, EC 4.1.3.27). Catalysed by anthranilate synthase component I: QOZ81_001687.
- 3-Methyl-2-oxobutanoic acid <=> 2-Dehydropantoate. 5,10-Methylenetetrahydrofolate + 3-Methyl-2-oxobutanoic acid + H2O <=> Tetrahydrofolate + 2-Dehydropantoate (R01226, EC 2.1.2.11). Catalysed by 3-methyl-2-oxobutanoate hydroxymethyltransferase: panB (QOZ81_002918).
- (R)-Pantoate + beta-Alanine <=> Pantothenate. ATP + (R)-Pantoate + beta-Alanine <=> AMP + Diphosphate + Pantothenate (R02473, EC 6.3.2.1). Catalysed by pantoate--beta-alanine ligase: panC (QOZ81_002919).
- Chorismate <=> Prephenate (R01715, EC 5.4.99.5). Catalysed by chorismate mutase / prephenate dehydratase: pheA (QOZ81_000417).
- Prephenate <=> Phenylpyruvate. Prephenate <=> Phenylpyruvate + H2O + CO2 (R01373, EC 4.2.1.51). Catalysed by chorismate mutase / prephenate dehydratase: pheA.
- L-Arogenate <=> L-Phenylalanine. L-Arogenate <=> L-Phenylalanine + H2O + CO2 (R00691, EC 4.2.1.51). Catalysed by chorismate mutase / prephenate dehydratase: pheA.
- O-Acetyl-L-serine + Hydrogen sulfide <=> L-Cysteine. O-Acetyl-L-serine + Hydrogen sulfide <=> L-Cysteine + Acetate (R00897, EC 2.5.1.47). Catalysed by cysteine synthase: cysK (QOZ81_002189).
- trans,trans-Farnesyl diphosphate <=> di-trans,poly-cis-Undecaprenyl diphosphate. trans,trans-Farnesyl diphosphate + 8 Isopentenyl diphosphate <=> di-trans,poly-cis-Undecaprenyl diphosphate + 8 Diphosphate (R06447, EC 2.5.1.31). Catalysed by undecaprenyl diphosphate synthase: uppS (QOZ81_003283).
- Acyl-carrier protein + Malonyl-CoA <=> Malonyl-[acyl-carrier protein]. Malonyl-CoA + Acyl-carrier protein <=> CoA + Malonyl-[acyl-carrier protein] (R01626, EC 2.3.1.39). Catalysed by [acyl-carrier-protein] S-malonyltransferase: fabD (QOZ81_002387).
- Acetyl-CoA <=> Malonyl-CoA. ATP + Acetyl-CoA + HCO3- <=> ADP + Orthophosphate + Malonyl-CoA (R00742, EC 6.4.1.2). Catalysed by acetyl-CoA carboxylase carboxyl transferase subunit beta: accD (QOZ81_000112).
- Acetaldehyde <=> Acetate. Acetaldehyde + NAD+ + H2O <=> Acetate + NADH + H+ (R00710, EC 1.2.1.3). Catalysed by aldehyde dehydrogenase (NAD+): QOZ81_001666.
- Acetate <=> Acetyl-CoA. ATP + Acetate + CoA <=> AMP + Diphosphate + Acetyl-CoA (R00235, EC 6.2.1.1). Catalysed by acetyl-CoA synthetase: acs (QOZ81_000890).
- Malonyl-CoA <=> Dodecanoyl-[acyl-carrier protein]. Malonyl-CoA + Acetyl-CoA <=> Dodecanoyl-[acyl-carrier protein] (R11671). Catalysed by 3-oxoacyl-[acyl-carrier protein] reductase: QOZ81_000610; [acyl-carrier-protein] S-malonyltransferase: fabD.
- Pyruvate <=> Phosphoenolpyruvate. ATP + Pyruvate <=> ADP + Phosphoenolpyruvate (R00200, EC 2.7.1.40). Catalysed by pyruvate kinase: pyk (QOZ81_001848).
- Pyruvate <=> Acetyl-CoA. Pyruvate + CoA + NAD+ <=> Acetyl-CoA + CO2 + NADH + H+ (R00209, EC 1.2.1.104). Catalysed by dihydrolipoyl dehydrogenase: lpdA.
- Pyruvate <=> Acetyl-CoA. 2 Reduced ferredoxin + Acetyl-CoA + CO2 + 2 H+ <=> 2 Oxidized ferredoxin + Pyruvate + CoA (R01196, EC 1.2.7.1, 1.2.7.11). Catalysed by 2-oxoglutarate/2-oxoacid ferredoxin oxidoreductase subunit alpha: QOZ81_002386; pyruvate-ferredoxin/flavodoxin oxidoreductase: nifJ (QOZ81_000413).
- 3-[(1-Carboxyvinyl)oxy]benzoate <=> 6-Amino-6-deoxyfutalosine. S-Adenosyl-L-methionine + 3-[(1-Carboxyvinyl)oxy]benzoate + H2O <=> 6-Amino-6-deoxyfutalosine + L-Methionine + HCO3- (R10667, EC 2.5.1.120). Catalysed by aminodeoxyfutalosine synthase: mqnE (QOZ81_001467).
- Dehypoxanthine futalosine <=> Cyclic dehypoxanthine futalosine. Dehypoxanthine futalosine + S-Adenosyl-L-methionine <=> Cyclic dehypoxanthine futalosine + 5'-Deoxyadenosine + L-Methionine (R08588, EC 1.21.98.1). Catalysed by cyclic dehypoxanthinyl futalosine synthase: QOZ81_001915.
- 2-Oxoglutarate <=> Succinyl-CoA. 2 Reduced ferredoxin + Succinyl-CoA + CO2 + 2 H+ <=> 2 Oxidized ferredoxin + 2-Oxoglutarate + CoA (R01197, EC 1.2.7.11, 1.2.7.3). Catalysed by 2-oxoglutarate/2-oxoacid ferredoxin oxidoreductase subunit alpha: QOZ81_002386.
- 2-Oxoglutarate <=> Succinyl-CoA. 2-Oxoglutarate + CoA + NAD+ <=> Succinyl-CoA + CO2 + NADH + H+ (R08549, EC 1.2.1.105). Catalysed by dihydrolipoyl dehydrogenase: lpdA.
- L-Glutamate <=> 2-Oxoglutarate. 2 L-Glutamate + NADP+ <=> L-Glutamine + 2-Oxoglutarate + NADPH + H+ (R00114, EC 1.4.1.13). Catalysed by glutamate synthase (NADPH) small chain: gltA (QOZ81_000414).
- N-Acetyl-L-glutamate <=> N-Acetyl-L-glutamate 5-phosphate. ATP + N-Acetyl-L-glutamate <=> ADP + N-Acetyl-L-glutamate 5-phosphate (R02649, EC 2.7.2.8). Catalysed by acetylglutamate kinase: argB (QOZ81_003053).
- Uroporphyrinogen I <=> Coproporphyrinogen I. Uroporphyrinogen I <=> Coproporphyrinogen I + 4 CO2 (R04972, EC 4.1.1.37). Catalysed by uroporphyrinogen decarboxylase: hemE.
- 3-Phospho-D-glycerate <=> 3-Phosphonooxypyruvate. 3-Phospho-D-glycerate + NAD+ <=> 3-Phosphonooxypyruvate + NADH + H+ (R01513, EC 1.1.1.95). Catalysed by D-3-phosphoglycerate dehydrogenase / 2-oxoglutarate reductase: serA (QOZ81_003074).
- L-Serine <=> Pyruvate. L-Serine <=> Pyruvate + Ammonia (R00220, EC 4.3.1.19). Catalysed by threonine dehydratase: ilvA (QOZ81_001821).
- O-Phospho-L-serine <=> 3-Phosphonooxypyruvate. O-Phospho-L-serine + 2-Oxoglutarate <=> 3-Phosphonooxypyruvate + L-Glutamate (R04173, EC 2.6.1.52). Catalysed by phosphoserine aminotransferase: serC (QOZ81_000647).
- L-Homocysteine <=> L-Methionine. 5-Methyltetrahydrofolate + L-Homocysteine <=> Tetrahydrofolate + L-Methionine (R00946, EC 2.1.1.13). Catalysed by 5-methyltetrahydrofolate--homocysteine methyltransferase: metH (QOZ81_002825).
- 2-(2'-Methylthio)ethylmalic acid <=> 3-(2'-Methylthio)ethylmalic acid (R08620, EC 4.2.1.170). Catalysed by 3-isopropylmalate/(R)-2-methylmalate dehydratase large subunit: leuC.
- 2-Phospho-D-glycerate <=> Phosphoenolpyruvate. 2-Phospho-D-glycerate <=> Phosphoenolpyruvate + H2O (R00658, EC 4.2.1.11). Catalysed by enolase 1/2/3: eno (QOZ81_000107).
- 2-Phospho-D-glycerate <=> 3-Phospho-D-glycerate (R01518, EC 5.4.2.12). Catalysed by 2,3-bisphosphoglycerate-independent phosphoglycerate mutase: gpmI (QOZ81_002515).
- Ammonia <=> L-Glutamine. L-Glutamine + H2O <=> L-Glutamate + Ammonia (R00256, EC 3.5.1.2, 6.3.5.5). Catalysed by glutaminase: QOZ81_000612; carbamoyl-phosphate synthase large subunit: carB; carbamoyl-phosphate synthase small subunit: carA; phosphoribosylformylglycinamidine synthase subunit PurQ / glutaminase: purQ (QOZ81_001038).
- L-Proline <=> (S)-1-Pyrroline-5-carboxylate. L-Proline + NAD+ <=> (S)-1-Pyrroline-5-carboxylate + NADH + H+ (R01248, EC 1.5.1.2). Catalysed by pyrroline-5-carboxylate reductase: proC (QOZ81_000561).
- L-Proline <=> (S)-1-Pyrroline-5-carboxylate. L-Proline + NADP+ <=> (S)-1-Pyrroline-5-carboxylate + NADPH + H+ (R01251, EC 1.5.1.2). Catalysed by pyrroline-5-carboxylate reductase: proC.
- Links D-Glyceraldehyde and D-Glycerate. D-Glyceraldehyde + NAD+ + H2O <=> D-Glycerate + NADH + H+ (R01752, EC 1.2.1.3). Catalysed by aldehyde dehydrogenase (NAD+): QOZ81_001666.
- CDP-diacylglycerol <=> Phosphatidylserine. CDP-diacylglycerol + L-Serine <=> CMP + Phosphatidylserine (R01800, EC 2.7.8.8). Catalysed by CDP-diacylglycerol---serine O-phosphatidyltransferase: pssA (QOZ81_003166).
- Phosphatidylserine <=> Phosphatidylethanolamine. Phosphatidylserine <=> Phosphatidylethanolamine + CO2 (R02055, EC 4.1.1.65). Catalysed by phosphatidylserine decarboxylase: asd (QOZ81_002279).
- Phosphatidate <=> CDP-diacylglycerol. CTP + Phosphatidate <=> Diphosphate + CDP-diacylglycerol (R01799, EC 2.7.7.41). Catalysed by phosphatidate cytidylyltransferase: QOZ81_003284.
- ADP <=> ATP. ATP + NDP <=> ADP + Nucleoside triphosphate (R00331, EC 2.7.4.6). Catalysed by nucleoside-diphosphate kinase: ndk (QOZ81_001421).
- L-Ornithine <=> L-Glutamate 5-semialdehyde. L-Ornithine + 2-Oxoglutarate <=> L-Glutamate 5-semialdehyde + L-Glutamate (R00667, EC 2.6.1.13). Catalysed by ornithine--oxo-acid transaminase: rocD (QOZ81_000706).
- sn-Glycerol 3-phosphate <=> 1-Acyl-sn-glycerol 3-phosphate. Acyl phosphate + sn-Glycerol 3-phosphate <=> 1-Acyl-sn-glycerol 3-phosphate + Orthophosphate (R12241, EC 2.3.1.275). Catalysed by acyl phosphate:glycerol-3-phosphate acyltransferase: plsY (QOZ81_001843).
- D-Ribulose 5-phosphate <=> D-Xylulose 5-phosphate (R01529, EC 5.1.3.1). Catalysed by ribulose-phosphate 3-epimerase: rpe (QOZ81_001936).
- D-Fructose 6-phosphate <=> D-Fructose 1,6-bisphosphate. ATP + D-Fructose 6-phosphate <=> ADP + D-Fructose 1,6-bisphosphate (R00756, EC 2.7.1.11). Catalysed by 6-phosphofructokinase 1: pfkA (QOZ81_000471); ATP-dependent phosphofructokinase / diphosphate-dependent phosphofructokinase: QOZ81_001354.
- D-Fructose 1,6-bisphosphate <=> Glycerone phosphate + D-Glyceraldehyde 3-phosphate (R01068, EC 4.1.2.13). Catalysed by fructose-bisphosphate aldolase, class II: fbaA (QOZ81_003019).
- D-Glyceraldehyde 3-phosphate <=> Glycerone phosphate (R01015, EC 5.3.1.1). Catalysed by triosephosphate isomerase (TIM): tpiA (QOZ81_002124).
- D-Glyceraldehyde 3-phosphate <=> 3-Phospho-D-glyceroyl phosphate. D-Glyceraldehyde 3-phosphate + Orthophosphate + NAD+ <=> 3-Phospho-D-glyceroyl phosphate + NADH + H+ (R01061, EC 1.2.1.12). Catalysed by glyceraldehyde 3-phosphate dehydrogenase (phosphorylating): QOZ81_001851.
- D-Ribose 5-phosphate <=> D-Ribulose 5-phosphate (R01056, EC 5.3.1.6). Catalysed by ribose 5-phosphate isomerase B: QOZ81_000137.
- D-Glyceraldehyde 3-phosphate + Sedoheptulose 7-phosphate <=> D-Erythrose 4-phosphate + D-Fructose 6-phosphate. Sedoheptulose 7-phosphate + D-Glyceraldehyde 3-phosphate <=> D-Erythrose 4-phosphate + D-Fructose 6-phosphate (R08575, EC 2.2.1.2). Catalysed by transaldolase: fsa (QOZ81_000062).
- D-Fructose 6-phosphate <=> D-Fructose 1,6-bisphosphate. D-Fructose 1,6-bisphosphate + H2O <=> D-Fructose 6-phosphate + Orthophosphate (R00762, EC 3.1.3.11). Catalysed by fructose-1,6-bisphosphatase II / sedoheptulose-1,7-bisphosphatase: glpX (QOZ81_001072).
- D-Fructose 6-phosphate <=> D-Fructose 1,6-bisphosphate. Diphosphate + D-Fructose 6-phosphate <=> Orthophosphate + D-Fructose 1,6-bisphosphate (R00764, EC 2.7.1.90). Catalysed by ATP-dependent phosphofructokinase / diphosphate-dependent phosphofructokinase: QOZ81_001354.
- 2-Oxoadipate <=> Glutaryl-CoA. 2-Oxoadipate + CoA + NAD+ <=> Glutaryl-CoA + CO2 + NADH + H+ (R01933, EC 1.2.1.-). Catalysed by dihydrolipoyl dehydrogenase: lpdA.
- S-Adenosyl-L-methionine <=> S-Adenosylmethioninamine. S-Adenosyl-L-methionine + H+ <=> S-Adenosylmethioninamine + CO2 (R00178, EC 4.1.1.50). Catalysed by S-adenosylmethionine decarboxylase: speD (QOZ81_001370).
- L-Arginine <=> Agmatine. L-Arginine <=> Agmatine + CO2 (R00566, EC 4.1.1.19). Catalysed by arginine decarboxylase: speA (QOZ81_001330).
- Isocitrate <=> Oxalosuccinate. Isocitrate + NADP+ <=> Oxalosuccinate + NADPH + H+ (R01899, EC 1.1.1.42). Catalysed by isocitrate dehydrogenase: QOZ81_001683.
- Oxalosuccinate <=> 2-Oxoglutarate. Oxalosuccinate <=> 2-Oxoglutarate + CO2 (R00268, EC 1.1.1.42). Catalysed by isocitrate dehydrogenase: QOZ81_001683.
- 1D-myo-Inositol 3-phosphate <=> myo-Inositol. 1D-myo-Inositol 3-phosphate + H2O <=> myo-Inositol + Orthophosphate (R01187, EC 3.1.3.25). Catalysed by myo-inositol-1(or 4)-monophosphatase: QOZ81_001061.
- Starch <=> D-Glucose 1-phosphate. Starch + Orthophosphate <=> Amylose + D-Glucose 1-phosphate (R02111, EC 2.4.1.1). Catalysed by glycogen phosphorylase: glgP (QOZ81_003321).
- L-Homoserine <=> O-Succinyl-L-homoserine. Succinyl-CoA + L-Homoserine <=> CoA + O-Succinyl-L-homoserine (R01777, EC 2.3.1.46). Catalysed by homoserine O-succinyltransferase/O-acetyltransferase: metA (QOZ81_002828).
- Succinate <=> Succinyl-CoA. ATP + Succinate + CoA <=> ADP + Orthophosphate + Succinyl-CoA (R00405, EC 6.2.1.5). Catalysed by succinyl-CoA synthetase alpha subunit: sucD (QOZ81_001756); succinyl-CoA synthetase beta subunit: sucC (QOZ81_001757).
- L-Threonine <=> 2-Oxobutanoate. L-Threonine <=> 2-Oxobutanoate + Ammonia (R00996, EC 4.3.1.19). Catalysed by threonine dehydratase: ilvA.
- Penicillin <=> Penicilloic acid. Penicillin + H2O <=> Penicilloic acid (R06363, EC 3.5.2.6). Catalysed by beta-lactamase class A: bla (QOZ81_002986).
- Fe-coproporphyrin III <=> Coproporphyrin III. Fe-coproporphyrin III + 2 H+ <=> Coproporphyrin III + Fe2+ (R11329, EC 4.99.1.9). Catalysed by protoporphyrin/coproporphyrin ferrochelatase: hemH.
- IMP <=> 1-(5'-Phosphoribosyl)-5-formamido-4-imidazolecarboxamide. IMP + H2O <=> 1-(5'-Phosphoribosyl)-5-formamido-4-imidazolecarboxamide (R01127, EC 3.5.4.10). Catalysed by phosphoribosylaminoimidazolecarboxamide formyltransferase / IMP cyclohydrolase: purH (QOZ81_003136).
- Xanthosine 5'-phosphate <=> Xanthine. Xanthosine 5'-phosphate + Diphosphate <=> Xanthine + 5-Phospho-alpha-D-ribose 1-diphosphate (R02142, EC 2.4.2.8). Catalysed by hypoxanthine phosphoribosyltransferase: hpt (QOZ81_001147).
- Xanthosine 5'-phosphate <=> Xanthosine. Xanthosine 5'-phosphate + H2O <=> Xanthosine + Orthophosphate (R02719, EC 3.1.3.5). Catalysed by 5'/3'-nucleotidase: surE (QOZ81_002558).
- Xanthosine <=> Xanthine. Xanthosine + Orthophosphate <=> Xanthine + alpha-D-Ribose 1-phosphate (R02297, EC 2.4.2.1). Catalysed by purine-nucleoside phosphorylase: QOZ81_003079.
- L-Asparagine <=> L-Aspartate. L-Asparagine + H2O <=> L-Aspartate + Ammonia (R00485, EC 3.5.1.1). Catalysed by L-asparaginase / beta-aspartyl-peptidase: QOZ81_000419.
- Sulfate <=> Adenylyl sulfate. ATP + Sulfate <=> Diphosphate + Adenylyl sulfate (R00529, EC 2.7.7.4). Catalysed by sulfate adenylyltransferase subunit 2: cysD (QOZ81_000998).
- L-Asparagine <=> L-Aspartate. ATP + L-Aspartate + L-Glutamine + H2O <=> AMP + Diphosphate + L-Asparagine + L-Glutamate (R00578, EC 6.3.5.4). Catalysed by asparagine synthase (glutamine-hydrolysing): asnB (QOZ81_001767).
- N-Acetylornithine <=> L-Ornithine. N-Acetylornithine + H2O <=> Acetate + L-Ornithine (R00669, EC 3.5.1.16). Catalysed by acetylornithine deacetylase: QOZ81_003054.
- 5-Phosphoribosylamine <=> 5-Phospho-alpha-D-ribose 1-diphosphate. 5-Phosphoribosylamine + Diphosphate + L-Glutamate <=> L-Glutamine + 5-Phospho-alpha-D-ribose 1-diphosphate + H2O (R01072, EC 2.4.2.14). Catalysed by amidophosphoribosyltransferase: purF (QOZ81_000719).
- Butanoyl-CoA <=> Crotonoyl-CoA. Butanoyl-CoA + FAD <=> FADH2 + Crotonoyl-CoA (R01175, EC 1.3.8.7). Catalysed by acyl-CoA dehydrogenase: QOZ81_000850.
- (S)-2-Methylbutanoyl-CoA <=> 2-Methylbut-2-enoyl-CoA. (S)-2-Methylbutanoyl-CoA + Acceptor <=> 2-Methylbut-2-enoyl-CoA + Reduced acceptor (R03172, EC 1.3.8.7). Catalysed by acyl-CoA dehydrogenase: QOZ81_000850.
- 5-Phosphoribosylamine <=> 5'-Phosphoribosylglycinamide. ATP + 5-Phosphoribosylamine + Glycine <=> ADP + Orthophosphate + 5'-Phosphoribosylglycinamide (R04144, EC 6.3.4.13). Catalysed by phosphoribosylamine---glycine ligase: purD (QOZ81_001326).
- 5'-Phosphoribosyl-N-formylglycinamide <=> 2-(Formamido)-N1-(5'-phosphoribosyl)acetamidine. ATP + 5'-Phosphoribosyl-N-formylglycinamide + L-Glutamine + H2O <=> ADP + Orthophosphate + 2-(Formamido)-N1-(5'-phosphoribosyl)acetamidine + L-Glutamate (R04463, EC 6.3.5.3). Catalysed by phosphoribosylformylglycinamidine synthase subunit PurS: purS (QOZ81_001039); phosphoribosylformylglycinamidine synthase subunit PurQ / glutaminase: purQ; phosphoribosylformylglycinamidine synthase subunit PurL: purL (QOZ81_001028).
- 2-(Formamido)-N1-(5'-phosphoribosyl)acetamidine <=> Aminoimidazole ribotide. ATP + 2-(Formamido)-N1-(5'-phosphoribosyl)acetamidine <=> ADP + Orthophosphate + Aminoimidazole ribotide (R04208, EC 6.3.3.1). Catalysed by phosphoribosylformylglycinamidine cyclo-ligase: purM (QOZ81_002974).
- 5-Carboxyamino-1-(5-phospho-D-ribosyl)imidazole <=> 1-(5-Phospho-D-ribosyl)-5-amino-4-imidazolecarboxylate (R07405, EC 5.4.99.18). Catalysed by 5-(carboxyamino)imidazole ribonucleotide mutase: purE (QOZ81_001400).
- 1-(5'-Phosphoribosyl)-5-amino-4-(N-succinocarboxamide)-imidazole <=> 1-(5'-Phosphoribosyl)-5-amino-4-imidazolecarboxamide. 1-(5'-Phosphoribosyl)-5-amino-4-(N-succinocarboxamide)-imidazole <=> Fumarate + 1-(5'-Phosphoribosyl)-5-amino-4-imidazolecarboxamide (R04559, EC 4.3.2.2). Catalysed by adenylosuccinate lyase: purB (QOZ81_000007).
- 1-(5'-Phosphoribosyl)-5-amino-4-imidazolecarboxamide <=> 1-(5'-Phosphoribosyl)-5-formamido-4-imidazolecarboxamide. 10-Formyltetrahydrofolate + 1-(5'-Phosphoribosyl)-5-amino-4-imidazolecarboxamide <=> Tetrahydrofolate + 1-(5'-Phosphoribosyl)-5-formamido-4-imidazolecarboxamide (R04560, EC 2.1.2.3). Catalysed by phosphoribosylaminoimidazolecarboxamide formyltransferase / IMP cyclohydrolase: purH.
- 5'-Phosphoribosylglycinamide <=> 5'-Phosphoribosyl-N-formylglycinamide. Formate + ATP + 5'-Phosphoribosylglycinamide <=> ADP + Orthophosphate + 5'-Phosphoribosyl-N-formylglycinamide (R06974, EC 6.3.1.21). Catalysed by phosphoribosylglycinamide formyltransferase 2: purT (QOZ81_001296).
- UDP-glucose <=> D-Glucose 1-phosphate. UTP + D-Glucose 1-phosphate <=> Diphosphate + UDP-glucose (R00289, EC 2.7.7.9). Catalysed by UTP--glucose-1-phosphate uridylyltransferase: galU (QOZ81_003161).
- (S)-3-Methyl-2-oxopentanoic acid + Enzyme N6-(lipoyl)lysine <=> [Dihydrolipoyllysine-residue (2-methylpropanoyl)transferase] S-(2-methylbutanoyl)dihydrolipoyllysine + CO2 (R04225, EC 1.2.4.4). Catalysed by 2-oxoisovalerate dehydrogenase E1 component: QOZ81_000773.
- Enzyme N6-(dihydrolipoyl)lysine + NAD+ <=> Enzyme N6-(lipoyl)lysine + NADH + H+ (R07618, EC 1.8.1.4). Catalysed by dihydrolipoyl dehydrogenase: lpdA.

## Other genes on the map
- ppdK (QOZ81_001168): pyruvate, orthophosphate dikinase [K01006; EC 2.7.9.1]
- plsX (QOZ81_002388): phosphate acyltransferase [K03621; EC 2.3.1.274]
- aguB (QOZ81_003256): N-carbamoylputrescine amidase [K12251; EC 3.5.1.53]

Name of this pathway: Biosynthesis of secondary metabolites - Geothrix sp. L227-G1
KEGG pathway get01110

## Modules complete in this genome
- Valine/isoleucine biosynthesis, pyruvate => valine / 2-oxobutanoate => isoleucine (M00019)
- Cysteine biosynthesis, serine => cysteine (M00021)
- Glyoxylate cycle (M00012)
- Leucine biosynthesis, 2-oxoisovalerate => 2-oxoisocaproate (M00432)
- dTDP-L-Rha biosynthesis, Glc-1P => dTDP-L-Rha (M00793)
